One subsystem of Path2Models BMID000000142496, a genome-scale metabolic model of Tistrella mobilis (strain KA081020-065): 18 reactions and 19 genes.
The model assigns no subsystems; reactions are grouped by the KEGG pathway of their KEGG reaction, so a group may be only a fragment of its pathway. Arrows are two-way because the pipeline did not curate directions.

reaction | equation | compartment | EC | gene rule | PMID
ethanolamine ammonia-lyase (acetaldehyde-forming) | NH4(+) + acetaldehyde <-> ethanolamine | intracellular | 4.3.1.7 | TMO_2915 or TMO_2916 | -
sn-Glycero-3-phosphoethanolamine glycerophosphohydrolase | H2O + sn-glycero-3-phosphoethanolamine zwitterion <-> H(+) + ethanolamine + sn-glycerol 3-phosphate(2-) | intracellular | 3.1.4.2, 3.1.4.46 | TMO_3302 or TMO_3324 | -
acyl-CoA:sn-glycerol-3-phosphate 1-O-acyltransferase | CoA + 1-acyl-sn-glycerol 3-phosphate <-> acyl-CoA + sn-glycerol 3-phosphate(2-) | intracellular | 2.3.1.15 | TMO_1811 or TMO_2548 | -
acyl-CoA:1-acyl-sn-glycerol-3-phosphate 2-O-acyltransferase | a 1,2-diacylglycerol-3-phosphate + CoA <-> 1-acyl-sn-glycerol 3-phosphate + acyl-CoA | intracellular | 2.3.1.51 | TMO_0134 or TMO_3530 | -
sn-Glycerol-3-phosphate:NAD+ 2-oxidoreductase | H(+) + NADH(2-) + glycerone phosphate <-> sn-glycerol 3-phosphate(2-) + NAD(+) | intracellular | 1.1.1.261, 1.1.1.8, 1.1.1.94 | TMO_c0635 | -
sn-Glycerol-3-phosphate:NADP+ 2-oxidoreductase | H(+) + NADPH + glycerone phosphate <-> NADP(+) + sn-glycerol 3-phosphate(2-) | intracellular | 1.1.1.261, 1.1.1.94 | TMO_c0635 | -
sn-Glycerol-3-phosphate:(acceptor) 2-oxidoreductase | H(+) + sn-glycerol 3-phosphate(2-) + FAD <-> H(+) + FADH2 + glycerone phosphate | intracellular | 1.1.5.3, 1.1.99.5 | TMO_0443 or TMO_1293 or TMO_b0104 or TMO_d0036 | -
Phosphatidylglycerophosphate phosphohydrolase | H2O + 3-(3-sn-phosphatidyl)-sn-glycerol 1-phosphate <-> sn-glycerol 3-phosphate(2-) + phosphate | intracellular | 3.1.3.27 | TMO_1708 | -
sn-Glycero-3-phosphocholine glycerophosphohydrolase | H2O + L-alpha-glycerophosphocholine <-> H(+) + sn-glycerol 3-phosphate(2-) + choline | intracellular | 3.1.4.2, 3.1.4.46 | TMO_3302 or TMO_3324 | -
CDP-diacylglycerol:sn-glycerol-3-phosphate 3-phosphatidyltransferase | H(+) + CMP + 3-(3-sn-phosphatidyl)-sn-glycerol 1-phosphate <-> a CDP-diacylglycerol + sn-glycerol 3-phosphate(2-) | intracellular | 2.7.8.5 | TMO_1838 or TMO_c0131 | -
CTP:phosphatidate cytidyltransferase | H(+) + diphosphate(3-) + a CDP-diacylglycerol <-> H(+) + a 1,2-diacylglycerol-3-phosphate + CTP(3-) | intracellular | 2.7.7.41 | TMO_1777 | -
1-Acyl-sn-glycero-3-phosphoethanolamine aldehydohydrolase | H2O + 1-acyl-sn-glycero-3-phosphoethanolamine <-> H(+) + sn-glycero-3-phosphoethanolamine zwitterion + fatty acid anion | intracellular | 3.1.1.5 | TMO_0816 | -
L-2-Lysophosphatidylethanolamine aldehydohydrolase | H2O + 2-acyl-sn-glycero-3-phosphoethanolamine <-> sn-glycero-3-phosphoethanolamine zwitterion + fatty acid anion | intracellular | 3.1.1.5 | TMO_0816 | -
R02744 | H2O + 2-acylglycerophosphocholine <-> H(+) + L-alpha-glycerophosphocholine + fatty acid anion | intracellular | 3.1.1.5 | TMO_0816 | -
1-Acyl-sn-glycero-3-phosphocholine acylhydrolase | H2O + 1-acylglycerophosphocholine <-> L-alpha-glycerophosphocholine + fatty acid anion | intracellular | 3.1.1.4, 3.1.1.5 | TMO_0816 | -
S-Adenosyl-L-methionine:phosphatidylethanolamine N-methyltransferase | H(+) + S-adenosyl-L-homocysteine + phosphatidyl-N-methylethanolamine <-> S-adenosyl-L-methionine + sn-glycero-3-phosphoethanolamine zwitterion | intracellular | 2.1.1.17 | TMO_1929 | -
S-Adenosyl-L-methionine:phosphatidyl-N-dimethylethanolamine N-methyltransferase | H(+) + a 1,2-diacyl-sn-glycero-3-phosphocholine + S-adenosyl-L-homocysteine <-> S-adenosyl-L-methionine + phosphatidyl-N,N-dimethylethanolamine | intracellular | 2.1.1.16, 2.1.1.71 | TMO_1929 | -
S-Adenosyl-L-methionine:phosphatidyl-N-methylethanolamine N-methyltransferase | H(+) + S-adenosyl-L-homocysteine + phosphatidyl-N,N-dimethylethanolamine <-> S-adenosyl-L-methionine + phosphatidyl-N-methylethanolamine | intracellular | 2.1.1.16, 2.1.1.71 | TMO_1929 | -

Genes: TMO_0134, TMO_3530, TMO_1811, TMO_2548, TMO_3302, TMO_3324, TMO_c0635, TMO_0443, TMO_1293, TMO_b0104, TMO_d0036, TMO_2915, TMO_2916, TMO_1708, TMO_0816, TMO_1777, TMO_1929, TMO_1838, TMO_c0131

Subsystem: Glycerophospholipid metabolism